Tyrosine, Tryptophan, and Phenylalanine Metabolism in an organism or community that the file does not name
Subsystem of B. Blattela germanica iCG238 (Fxe/biomodels), a genome-scale metabolic model of an organism or community that the file does not name. It holds 19 reactions and 18 genes.

1. phenylalanine transaminase, EC 2.6.1.58
   2-Oxoglutarate + L-Phenylalanine_C9H11NO2 <=> L-Glutamate_C5H8NO4 + Phenylpyruvate_C9H7O3  (cytosol)
   Genes: (BLBBGE_455) or (BLBBGE_342) or (BLBBGE_355)

2. tyrosine transaminase, EC 2.6.1.5
   2-Oxoglutarate + L-Tyrosine_C9H11NO3 <=> 3-(4-Hydroxyphenyl)pyruvate + L-Glutamate_C5H8NO4  (cytosol)
   Genes: (BLBBGE_342) or (BLBBGE_355)

3. anthranilate phosphoribosyltransferase, EC 2.4.2.18
   Anthranilate_C7H6NO2 + 5-Phospho-alpha-D-ribose 1-diphosphate_C5H8O14P3 => Diphosphate_HO7P2 + N-(5-Phospho-D-ribosyl)anthranilate_C12H13NO9P  (cytosol)
   Genes: BLBBGE_423

4. phosphoribosylanthranilate isomerase (irreversible), EC 5.3.1.24
   N-(5-Phospho-D-ribosyl)anthranilate_C12H13NO9P => 1-(2-Carboxyphenylamino)-1-deoxy-D-ribulose 5-phosphate_C12H13NO9P  (cytosol)
   Genes: BLBBGE_425

5. indole-3-glycerol-phosphate synthase, EC 4.1.1.48
   1-(2-Carboxyphenylamino)-1-deoxy-D-ribulose 5-phosphate_C12H13NO9P + H+_H => C'-(3-Indolyl)-glycerol 3-phosphate_C11H12NO6P + CO2_CO2 + H2O_H2O  (cytosol)
   Genes: BLBBGE_424

6. tryptophan synthase (indoleglycerol phosphate), EC 4.2.1.20
   C'-(3-Indolyl)-glycerol 3-phosphate_C11H12NO6P + L-Serine_C3H7NO3 => Glyceraldehyde 3-phosphate_C3H5O6P + H2O_H2O + L-Tryptophan_C11H12N2O2  (cytosol)
   Genes: BLBBGE_426 and BLBBGE_425

7. _3-deoxy-D-arabino-heptulosonate 7-phosphate synthetase, EC 2.5.1.54
   D-Erythrose 4-phosphate_C4H7O7P + H2O_H2O + Phosphoenolpyruvate_C3H2O6P => 2-Dehydro-3-deoxy-D-arabino-heptonate 7-phosphate_C7H10O10P + Phosphate_HO4P  (cytosol)
   Genes: BLBBGE_344

8. _3-dehydroquinate synthase, EC 4.2.3.4
   2-Dehydro-3-deoxy-D-arabino-heptonate 7-phosphate_C7H10O10P => 3-Dehydroquinate + Phosphate_HO4P  (cytosol)
   Genes: BLBBGE_493

9. _3-dehydroquinate dehydratase, EC 4.2.1.10
   3-Dehydroquinate <=> 3-Dehydroshikimate + H2O_H2O  (cytosol)
   Genes: BLBBGE_083

10. shikimate dehydrogenase, EC 1.1.1.25
   3-Dehydroshikimate + H+_H + Nicotinamide adenine dinucleotide phosphate - reduced_C21H26N7O17P3 <=> Nicotinamide adenine dinucleotide phosphate_C21H25N7O17P3 + Shikimate_C7H9O5  (cytosol)
   Genes: BLBBGE_142

11. shikimate kinase, EC 2.7.1.71
   ATP_C10H12N5O13P3 + Shikimate_C7H9O5 => ADP_C10H12N5O10P2 + H+_H + Shikimate 5-phosphate_C7H8O8P  (cytosol)
   Genes: BLBBGE_430

12. prephenate dehydratase, EC 4.2.1.51
   H+_H + Prephenate_C10H8O6 => CO2_CO2 + H2O_H2O + Phenylpyruvate_C9H7O3  (cytosol)
   Genes: BLBBGE_341

13. _3-phosphoshikimate 1-carboxyvinyltransferase, EC 2.5.1.19
   Phosphoenolpyruvate_C3H2O6P + Shikimate 5-phosphate_C7H8O8P => 5-O-(1-Carboxyvinyl)-3-phosphoshikimate + Phosphate_HO4P  (cytosol)
   Genes: BLBBGE_406

14. chorismate synthase, EC 4.2.3.5
   5-O-(1-Carboxyvinyl)-3-phosphoshikimate => chorismate_C10H8O6 + Phosphate_HO4P  (cytosol)
   Genes: BLBBGE_185

15. anthranilate synthase, EC 4.1.3.27
   chorismate_C10H8O6 + L-Glutamine_C5H10N2O3 => Anthranilate_C7H6NO2 + L-Glutamate_C5H8NO4 + H+_H + Pyruvate_C3H3O3  (cytosol)
   Genes: (BLBBGE_421) and (BLBBGE_422)

16. chorismate mutase, EC 5.4.99.5
   chorismate_C10H8O6 <=> Prephenate_C10H8O6  (cytosol)
   Genes: (BLBBGE_343) or (BLBBGE_341) or (BLBBGE_344)

17. prephenate dehydrogenase, EC 1.3.1.12
   Nicotinamide adenine dinucleotide_C21H26N7O14P2 + Prephenate_C10H8O6 => 3-(4-Hydroxyphenyl)pyruvate + CO2_CO2 + Nicotinamide adenine dinucleotide - reduced_C21H27N7O14P2  (cytosol)
   Genes: BLBBGE_343

18. tryptophan synthase (indoleglycerol phosphate), EC 4.2.1.20
   C'-(3-Indolyl)-glycerol 3-phosphate_C11H12NO6P => Glyceraldehyde 3-phosphate_C3H5O6P + Indole_C8H7N  (cytosol)
   Genes: BLBBGE_426 and BLBBGE_425

19. tryptophan synthase (indole), EC 4.2.1.20
   Indole_C8H7N + L-Serine_C3H7NO3 => H2O_H2O + L-Tryptophan_C11H12N2O2  (cytosol)
   Genes: BLBBGE_426 and BLBBGE_425

Genes: BLBBGE_423, BLBBGE_421, BLBBGE_422, BLBBGE_343, BLBBGE_341, BLBBGE_344, BLBBGE_185, BLBBGE_083, BLBBGE_493, BLBBGE_424, BLBBGE_455, BLBBGE_342, BLBBGE_355, BLBBGE_425, BLBBGE_406, BLBBGE_142, BLBBGE_430, BLBBGE_426